One subsystem of Path2Models BMID000000142731, a genome-scale metabolic model of Helicobacter pylori (strain India7): 2 reactions and 3 genes.
The model assigns no subsystems; reactions are grouped by the KEGG pathway of their KEGG reaction, so a group may be only a fragment of its pathway. Arrows are two-way because the pipeline did not curate directions.

reaction | equation | compartment | EC | gene rule | PMID
succinyl-CoA:acetoacetate CoA-transferase | acetoacetate + succinyl-CoA(5-) ⇌ acetoacetyl-CoA(4-) + succinate(2-) | intracellular | 2.8.3.5 | HPIN_03185 or HPIN_03190 | -
Acetyl-CoA:acetyl-CoA C-acetyltransferase | CoA + acetoacetyl-CoA(4-) ⇌ 2 acetyl-CoA(4-) | intracellular | 2.3.1.16, 2.3.1.9 | HPIN_03195 | -

Genes: HPIN_03195, HPIN_03185, HPIN_03190

Subsystem: Synthesis and degradation of ketone bodies